1349.244 (emmamglass/Bacterial_Pathogens_GENRE_Database): Nicotinate and nicotinamide metabolism
Organism: Streptococcus uberis
17 reactions and 19 genes.
The model file names no subsystems; reactions are grouped by the subsystem or pathway that their identifiers have in BiGG, VMH, KEGG or MetaCyc, so a group may be only a fragment of its pathway.
The model names genes by KEGG entries, such as saga:M5M_19155. These are probably homologs, not this organism's own genes.

reaction | equation | compartment | EC | gene rule | PMID
rxn20661_c: Quinolinate Synthase | Iminoaspartate + Glycerone-phosphate => Quinolinate + 2 H2O + Phosphate + H+ | cytosol | 2.5.1.72 | saga:M5M_19155 | -
rxn38181_c: NAD diphosphatase | H2O + NAD => AMP + 2 H+ + Nicotinamide ribonucleotide | cytosol | 3.6.1.22, 3.6.1.9 | sub:SUB1797 | -
rxn30860_c: Nicotinamide ribonucleotide phosphohydrolase | Nicotinamide ribonucleotide + H2O <=> N-Ribosylnicotinamide + Phosphate | cytosol | 3.1.3.5 | llm:llmg_0192 or paee:R70331_06225 or siz:SI82_05515 | -
rxn01646_c: N-Ribosylnicotinamide:orthophosphate ribosyltransferase | Phosphate + N-Ribosylnicotinamide <=> H+ + Nicotinamide + Ribose 1-phosphate | cytosol | 2.4.2.1 | sub:SUB1046 or sub:SUB1047 | -
rxn38280_c: Nicotinamidase | Nicotinamide + H2O <=> Niacin + NH3 | cytosol | 3.5.1.19, 3.5.1.4 | tep:TepRe1_1603 | -
rxn31946_c: Nicotinate Phosphoribosyltransferase | PPi + Nicotinate ribonucleotide <=> PRPP + Niacin | cytosol | 2.4.2.11 | sub:SUB1410 or aaxa:NCTC10138_01451 | -
rxn01647_c: Nicotinate D-ribonucleoside:orthophosphate ribosyltransferase | Nicotinate D-ribonucleoside + Phosphate <=> H+ + Niacin + Ribose 1-phosphate | cytosol | 2.4.2.1 | sub:SUB1046 or sub:SUB1047 | -
rxn15165_c: N-ribosylnicotinamide ribohydrolase | H2O + N-Ribosylnicotinamide => beta-D-Ribofuranose + H+ + Nicotinamide | cytosol | 3.2.2.-, 3.2.2.1 | ppe:PEPE_0161 | -
rxn01671_c: ATP:N-ribosylnicotinamide 5'-phosphotransferase | ATP + N-Ribosylnicotinamide <=> ADP + H+ + Nicotinamide ribonucleotide | cytosol | 2.7.1.22 | smf:Smon_0517 | -
rxn35311_c: Atp:Nicotinamide-Nucleotide Adenylyltransferase, Nucleus | ATP + Nicotinamide ribonucleotide <=> NAD + PPi | cytosol | 2.7.7.1, 2.7.7.18 | mul:MUL_3692 or smf:Smon_0517 or sub:SUB0356 or bfi:CIY_18840 | -
rxn01669_c: Nicotinamide-D-ribonucleotide amidohydrolase | H2O + Nicotinamide ribonucleotide <=> NH3 + Nicotinate ribonucleotide | cytosol | 3.5.1.42 | sub:SUB1779 | -
rxn02400_c: Nicotinate D-ribonucleotide phosphohydrolase | Nicotinate ribonucleotide + H2O => Nicotinate D-ribonucleoside + Phosphate | cytosol | 3.1.3.5 | llm:llmg_0192 or paee:R70331_06225 or siz:SI82_05515 | -
rxn02154_c: Deamino-NAD+ nucleotidohydrolase | Deamido-NAD + H2O <=> AMP + 2 H+ + Nicotinate ribonucleotide | cytosol | 3.6.1.22, 3.6.1.9 | sub:SUB1797 | -
rxn35310_c: Atp:Nicotinamide-Nucleotide Adenylyltransferase, Nucleus | ATP + Nicotinate ribonucleotide => PPi + Deamido-NAD | cytosol | 2.7.7.1, 2.7.7.18 | mul:MUL_3692 or smf:Smon_0517 or sub:SUB0356 or bfi:CIY_18840 | -
rxn32216_c: Nad(+) Synthetase | ATP + NH3 + Deamido-NAD => NAD + PPi + AMP + 2 H+ | cytosol | 6.3.1.5, 6.3.5.1 | sub:SUB1409 | -
rxn38696_c: Rxnbwi-19.X | ATP + NAD <=> NADP + ADP + H+ | cytosol | 2.7.1.23 | sub:SUB0853 | -
rxn02204_c: Methylitaconate delta2-delta3-isomerase | Methylitaconate <=> Dimethylmaleic acid | cytosol | 5.3.3.6 | tep:TepRe1_0403 | -

Genes: saga:M5M_19155, llm:llmg_0192, paee:R70331_06225, siz:SI82_05515, tep:TepRe1_1603, sub:SUB1410, aaxa:NCTC10138_01451, sub:SUB1797, sub:SUB1046, sub:SUB1047, mul:MUL_3692, smf:Smon_0517, sub:SUB0356, bfi:CIY_18840, ppe:PEPE_0161, sub:SUB1409, sub:SUB0853, tep:TepRe1_0403, sub:SUB1779